A KEGG organism pathway
Organism: Sporomusa sphaeroides (Prokaryotes > Bacteria > other Bacillota > Sporomusa)
Genes are placed on KEGG's reference pathway by orthology. The organism may not use every step.

[Reaction sequence 1]
1) Pyruvate => (S)-2-Acetolactate. (S)-2-Acetolactate + CO2 <=> 2 Pyruvate (R00226, EC 2.2.1.6). Catalysed by acetolactate synthase I/II/III large subunit: ilvB_1 (SPSPH_023360), ilvB_2 (SPSPH_037740), ilvB_3 (SPSPH_042500); acetolactate synthase I/III small subunit: ilvH_1 (SPSPH_037730), ilvH_2 (SPSPH_042560).
2) (S)-2-Acetolactate <=> 3-Hydroxy-3-methyl-2-oxobutanoic acid (R05071, EC 1.1.1.86). Catalysed by ketol-acid reductoisomerase: ilvC (SPSPH_042550).
3) 3-Hydroxy-3-methyl-2-oxobutanoic acid => (R)-2,3-Dihydroxy-3-methylbutanoate. (R)-2,3-Dihydroxy-3-methylbutanoate + NADP+ <=> 3-Hydroxy-3-methyl-2-oxobutanoic acid + NADPH + H+ (R04440, EC 1.1.1.86). Catalysed by ketol-acid reductoisomerase: ilvC.
Alternative to steps 2-3: (S)-2-Acetolactate => (R)-2,3-Dihydroxy-3-methylbutanoate. (R)-2,3-Dihydroxy-3-methylbutanoate + NADP+ <=> (S)-2-Acetolactate + NADPH + H+ (R04439, EC 1.1.1.86). Catalysed by ketol-acid reductoisomerase: ilvC.
4) (R)-2,3-Dihydroxy-3-methylbutanoate => 3-Methyl-2-oxobutanoic acid. (R)-2,3-Dihydroxy-3-methylbutanoate <=> 3-Methyl-2-oxobutanoic acid + H2O (R04441, EC 4.2.1.9). Catalysed by dihydroxy-acid dehydratase: ilvD_1 (SPSPH_000260), ilvD_2 (SPSPH_005510), ilvD_3 (SPSPH_005580), ilvD_4 (SPSPH_005610), ilvD_5 (SPSPH_031950).
5) 3-Methyl-2-oxobutanoic acid <=> L-Valine. L-Valine + 2-Oxoglutarate <=> 3-Methyl-2-oxobutanoic acid + L-Glutamate (R01214, EC 2.6.1.42). Catalysed by branched-chain amino acid aminotransferase: ilvK (SPSPH_005180), ilvE (SPSPH_014050).
6) New starting compound: 2-Oxobutanoate => (S)-2-Aceto-2-hydroxybutanoate. Pyruvate + 2-Oxobutanoate <=> (S)-2-Aceto-2-hydroxybutanoate + CO2 (R08648, EC 2.2.1.6). Catalysed by acetolactate synthase I/II/III large subunit: ilvB_1, ilvB_2, ilvB_3; acetolactate synthase I/III small subunit: ilvH_1, ilvH_2.
7) (S)-2-Aceto-2-hydroxybutanoate <=> (R)-3-Hydroxy-3-methyl-2-oxopentanoate (R05069, EC 1.1.1.86). Catalysed by ketol-acid reductoisomerase: ilvC.
8) (R)-3-Hydroxy-3-methyl-2-oxopentanoate => (R)-2,3-Dihydroxy-3-methylpentanoate. (R)-2,3-Dihydroxy-3-methylpentanoate + NADP+ <=> (R)-3-Hydroxy-3-methyl-2-oxopentanoate + NADPH + H+ (R05068, EC 1.1.1.86). Catalysed by ketol-acid reductoisomerase: ilvC.
9) (R)-2,3-Dihydroxy-3-methylpentanoate => (S)-3-Methyl-2-oxopentanoic acid. (R)-2,3-Dihydroxy-3-methylpentanoate <=> (S)-3-Methyl-2-oxopentanoic acid + H2O (R05070, EC 4.2.1.9). Catalysed by dihydroxy-acid dehydratase: ilvD_1, ilvD_2, ilvD_3, ilvD_4, ilvD_5.
10) (S)-3-Methyl-2-oxopentanoic acid <=> L-Isoleucine. L-Isoleucine + 2-Oxoglutarate <=> (S)-3-Methyl-2-oxopentanoic acid + L-Glutamate (R02199, EC 2.6.1.42). Catalysed by branched-chain amino acid aminotransferase: ilvK, ilvE.

[Reaction sequence 2 (genes listed for only part of it)]
1) L-Aspartate => 4-Phospho-L-aspartate. ATP + L-Aspartate <=> ADP + 4-Phospho-L-aspartate (R00480, EC 2.7.2.4). Catalysed by aspartate kinase: lysC_1 (SPSPH_017920), lysC_2 (SPSPH_024070).
2) 4-Phospho-L-aspartate => L-Aspartate 4-semialdehyde. L-Aspartate 4-semialdehyde + Orthophosphate + NADP+ <=> 4-Phospho-L-aspartate + NADPH + H+ (R02291, EC 1.2.1.11). Catalysed by aspartate-semialdehyde dehydrogenase: asd (SPSPH_017910).
3) L-Aspartate 4-semialdehyde => L-Homoserine. L-Homoserine + NAD+ <=> L-Aspartate 4-semialdehyde + NADH + H+ (R01773, EC 1.1.1.3). Catalysed by homoserine dehydrogenase: hom (SPSPH_019050). Alternatively: L-Homoserine + NADP+ <=> L-Aspartate 4-semialdehyde + NADPH + H+ (R01775, EC 1.1.1.3). Catalysed by homoserine dehydrogenase: hom.
4) L-Homoserine => O-Succinyl-L-homoserine. Succinyl-CoA + L-Homoserine <=> CoA + O-Succinyl-L-homoserine (R01777, EC 2.3.1.46). Catalysed by homoserine O-acetyltransferase/O-succinyltransferase: metXA (SPSPH_010460); homoserine O-succinyltransferase/O-acetyltransferase: metAA (SPSPH_012820).
5) O-Succinyl-L-homoserine => L-Cystathionine. O-Succinyl-L-homoserine + L-Cysteine <=> L-Cystathionine + Succinate (R03260, EC 2.5.1.48). Catalysed by cystathionine gamma-synthase: mccB (SPSPH_010140).
6) From the product of step 3: L-Homoserine => O-Phospho-L-homoserine. ATP + L-Homoserine <=> ADP + O-Phospho-L-homoserine (R01771, EC 2.7.1.39). Catalysed by homoserine kinase: thrB (SPSPH_019060).
7) O-Phospho-L-homoserine => L-Cystathionine. Reaction R13363. No gene is listed for this step.
8) L-Cystathionine => L-Homocysteine. L-Cystathionine + H2O <=> L-Homocysteine + Ammonia + Pyruvate (R01286, EC 4.4.1.13). Catalysed by cysteine-S-conjugate beta-lyase: patB_1 (SPSPH_008720), patB_2 (SPSPH_010070), patB_3 (SPSPH_029260).
9) L-Homocysteine => L-Methionine. 5-Methyltetrahydrofolate + L-Homocysteine <=> Tetrahydrofolate + L-Methionine (R00946, EC 2.1.1.13). Catalysed by 5-methyltetrahydrofolate--homocysteine methyltransferase: acsE_2 (SPSPH_006220), acsE_3 (SPSPH_008920), glmS_4 (SPSPH_027010), acsE_5 (SPSPH_027020), acsE_6 (SPSPH_029030), acsE_7 (SPSPH_029800), SPSPH_029920, acsE_9 (SPSPH_031020), acsE_10 (SPSPH_031250), metH_13 (SPSPH_036220), acsE_12 (SPSPH_037550), acsE_13 (SPSPH_038100), metH_18 (SPSPH_046520).

[Reaction sequence 3]
1) L-Aspartate => 4-Phospho-L-aspartate. Reaction R00480 (lysC_1, lysC_2), as in step 1 of reaction sequence 2.
2) 4-Phospho-L-aspartate => L-Aspartate 4-semialdehyde. Reaction R02291 (asd), as in step 2 of reaction sequence 2.
3) L-Aspartate 4-semialdehyde => (2S,4S)-4-Hydroxy-2,3,4,5-tetrahydrodipicolinate. L-Aspartate 4-semialdehyde + Pyruvate <=> (2S,4S)-4-Hydroxy-2,3,4,5-tetrahydrodipicolinate + H2O (R10147, EC 4.3.3.7). Catalysed by 4-hydroxy-tetrahydrodipicolinate synthase: dapA_1 (SPSPH_017930), dapA_2 (SPSPH_031010), dapA_3 (SPSPH_039260).
4) (2S,4S)-4-Hydroxy-2,3,4,5-tetrahydrodipicolinate => 2,3,4,5-Tetrahydrodipicolinate. 2,3,4,5-Tetrahydrodipicolinate + NAD+ + H2O <=> (2S,4S)-4-Hydroxy-2,3,4,5-tetrahydrodipicolinate + NADH + H+ (R04198, EC 1.17.1.8). Catalysed by 4-hydroxy-tetrahydrodipicolinate reductase: dapB_1 (SPSPH_017900), dapB_2 (SPSPH_028920). Alternatively: 2,3,4,5-Tetrahydrodipicolinate + NADP+ + H2O <=> (2S,4S)-4-Hydroxy-2,3,4,5-tetrahydrodipicolinate + NADPH + H+ (R04199, EC 1.17.1.8). Catalysed by 4-hydroxy-tetrahydrodipicolinate reductase: dapB_1, dapB_2.
5) 2,3,4,5-Tetrahydrodipicolinate => LL-2,6-Diaminoheptanedioate. LL-2,6-Diaminoheptanedioate + 2-Oxoglutarate <=> 2,3,4,5-Tetrahydrodipicolinate + L-Glutamate + H2O (R07613, EC 2.6.1.83). Catalysed by LL-diaminopimelate aminotransferase: dapL_1 (SPSPH_000630), dapL_2 (SPSPH_021250).
6) LL-2,6-Diaminoheptanedioate <=> meso-2,6-Diaminoheptanedioate (R02735, EC 5.1.1.7). Catalysed by diaminopimelate epimerase: dapF (SPSPH_021810).
7) meso-2,6-Diaminoheptanedioate => L-Lysine. meso-2,6-Diaminoheptanedioate <=> L-Lysine + CO2 (R00451, EC 4.1.1.20). Catalysed by diaminopimelate decarboxylase: lysA (SPSPH_028290).

[Reaction sequence 4]
1) 5-Phospho-alpha-D-ribose 1-diphosphate => 1-(5-Phospho-D-ribosyl)-ATP. 1-(5-Phospho-D-ribosyl)-ATP + Diphosphate <=> ATP + 5-Phospho-alpha-D-ribose 1-diphosphate (R01071, EC 2.4.2.17). Catalysed by ATP phosphoribosyltransferase: hisG (SPSPH_027490); ATP phosphoribosyltransferase regulatory subunit: hisZ (SPSPH_027520).
2) 1-(5-Phospho-D-ribosyl)-ATP => Phosphoribosyl-AMP. 1-(5-Phospho-D-ribosyl)-ATP + H2O <=> Phosphoribosyl-AMP + Diphosphate (R04035, EC 3.6.1.31). Catalysed by phosphoribosyl-AMP cyclohydrolase / phosphoribosyl-ATP pyrophosphohydrolase: hisI (SPSPH_027420).
3) Phosphoribosyl-AMP => 5-(5-Phospho-D-ribosylaminoformimino)-1-(5-phosphoribosyl)-imidazole-4-carboxamide. Phosphoribosyl-AMP + H2O <=> 5-(5-Phospho-D-ribosylaminoformimino)-1-(5-phosphoribosyl)-imidazole-4-carboxamide (R04037, EC 3.5.4.19). Catalysed by phosphoribosyl-AMP cyclohydrolase / phosphoribosyl-ATP pyrophosphohydrolase: hisI.
4) 5-(5-Phospho-D-ribosylaminoformimino)-1-(5-phosphoribosyl)-imidazole-4-carboxamide <=> N-(5'-Phospho-D-1'-ribulosylformimino)-5-amino-1-(5''-phospho-D-ribosyl)-4-imidazolecarboxamide (R04640, EC 5.3.1.16). Catalysed by phosphoribosylformimino-5-aminoimidazole carboxamide ribotide isomerase: hisA (SPSPH_027440).
5) N-(5'-Phospho-D-1'-ribulosylformimino)-5-amino-1-(5''-phospho-D-ribosyl)-4-imidazolecarboxamide => D-erythro-1-(Imidazol-4-yl)glycerol 3-phosphate. N-(5'-Phospho-D-1'-ribulosylformimino)-5-amino-1-(5''-phospho-D-ribosyl)-4-imidazolecarboxamide + L-Glutamine <=> D-erythro-1-(Imidazol-4-yl)glycerol 3-phosphate + 1-(5'-Phosphoribosyl)-5-amino-4-imidazolecarboxamide + L-Glutamate (R04558, EC 4.3.2.10). Catalysed by imidazole glycerol-phosphate synthase subunit HisF: hisF (SPSPH_027430); imidazole glycerol-phosphate synthase subunit HisH: hisH (SPSPH_027450).
6) D-erythro-1-(Imidazol-4-yl)glycerol 3-phosphate => 3-(Imidazol-4-yl)-2-oxopropyl phosphate. D-erythro-1-(Imidazol-4-yl)glycerol 3-phosphate <=> 3-(Imidazol-4-yl)-2-oxopropyl phosphate + H2O (R03457, EC 4.2.1.19). Catalysed by imidazoleglycerol-phosphate dehydratase: hisB (SPSPH_027460).
7) 3-(Imidazol-4-yl)-2-oxopropyl phosphate => L-Histidinol phosphate. L-Histidinol phosphate + 2-Oxoglutarate <=> 3-(Imidazol-4-yl)-2-oxopropyl phosphate + L-Glutamate (R03243, EC 2.6.1.9). Catalysed by histidinol-phosphate aminotransferase: hisC_2 (SPSPH_027470).
8) L-Histidinol phosphate => L-Histidinol. L-Histidinol phosphate + H2O <=> L-Histidinol + Orthophosphate (R03013, EC 3.1.3.15). Catalysed by histidinol-phosphatase (PHP family): hisK (SPSPH_034080); histidinol-phosphatase: hisN (SPSPH_042640).
9) L-Histidinol => L-Histidinal. L-Histidinol + NAD+ <=> L-Histidinal + NADH + H+ (R03012, EC 1.1.1.23). Catalysed by histidinol dehydrogenase: hisD (SPSPH_027480).
10) L-Histidinal => L-Histidine. L-Histidinal + H2O + NAD+ <=> L-Histidine + NADH + H+ (R01163, EC 1.1.1.23). Catalysed by histidinol dehydrogenase: hisD.

[Reaction sequence 5]
1) Phosphoenolpyruvate + D-Erythrose 4-phosphate => 2-Dehydro-3-deoxy-D-arabino-heptonate 7-phosphate. Phosphoenolpyruvate + D-Erythrose 4-phosphate + H2O <=> 2-Dehydro-3-deoxy-D-arabino-heptonate 7-phosphate + Orthophosphate (R01826, EC 2.5.1.54). Catalysed by 3-deoxy-7-phosphoheptulonate synthase: aroF_1 (SPSPH_018870), aroF_2 (SPSPH_023140), aroF_3 (SPSPH_023290).
2) 2-Dehydro-3-deoxy-D-arabino-heptonate 7-phosphate => 3-Dehydroquinate. 2-Dehydro-3-deoxy-D-arabino-heptonate 7-phosphate <=> 3-Dehydroquinate + Orthophosphate (R03083, EC 4.2.3.4). Catalysed by 3-dehydroquinate synthase: aroB (SPSPH_015870).
3) 3-Dehydroquinate => 3-Dehydroshikimate. 3-Dehydroquinate <=> 3-Dehydroshikimate + H2O (R03084, EC 4.2.1.10). Catalysed by 3-dehydroquinate dehydratase II: yqhS (SPSPH_020690).
4) 3-Dehydroshikimate => Shikimate. Shikimate + NADP+ <=> 3-Dehydroshikimate + NADPH + H+ (R02413, EC 1.1.1.25). Catalysed by shikimate dehydrogenase: aroE (SPSPH_015690).
5) Shikimate => Shikimate 3-phosphate. ATP + Shikimate <=> ADP + Shikimate 3-phosphate (R02412, EC 2.7.1.71). Catalysed by shikimate kinase: aroK (SPSPH_015860).
6) Shikimate 3-phosphate => 5-O-(1-Carboxyvinyl)-3-phosphoshikimate. Phosphoenolpyruvate + Shikimate 3-phosphate <=> Orthophosphate + 5-O-(1-Carboxyvinyl)-3-phosphoshikimate (R03460, EC 2.5.1.19). Catalysed by 3-phosphoshikimate 1-carboxyvinyltransferase: aroA1 (SPSPH_018880).
7) 5-O-(1-Carboxyvinyl)-3-phosphoshikimate => Chorismate. 5-O-(1-Carboxyvinyl)-3-phosphoshikimate <=> Chorismate + Orthophosphate (R01714, EC 4.2.3.5). Catalysed by chorismate synthase: aroC (SPSPH_015830).

[Reaction sequence 6]
1) Chorismate => Anthranilate. Chorismate + Ammonia <=> Anthranilate + Pyruvate + H2O (R00985, EC 4.1.3.27). Catalysed by anthranilate synthase component I: trpE (SPSPH_022830); anthranilate synthase component II: pabA_2 (SPSPH_022820). Alternatively: Chorismate + L-Glutamine <=> Anthranilate + Pyruvate + L-Glutamate (R00986, EC 4.1.3.27). Catalysed by anthranilate synthase component I: trpE; anthranilate synthase component II: pabA_2.
2) Anthranilate => N-(5-Phospho-D-ribosyl)anthranilate. N-(5-Phospho-D-ribosyl)anthranilate + Diphosphate <=> Anthranilate + 5-Phospho-alpha-D-ribose 1-diphosphate (R01073, EC 2.4.2.18). Catalysed by anthranilate phosphoribosyltransferase: trpD (SPSPH_022880), trpD2 (SPSPH_043870).
3) N-(5-Phospho-D-ribosyl)anthranilate <=> 1-(2-Carboxyphenylamino)-1-deoxy-D-ribulose 5-phosphate (R03509, EC 5.3.1.24). Catalysed by phosphoribosylanthranilate isomerase: trpF_1 (SPSPH_022870), trpF_2 (SPSPH_043860).
4) 1-(2-Carboxyphenylamino)-1-deoxy-D-ribulose 5-phosphate => Indoleglycerol phosphate. 1-(2-Carboxyphenylamino)-1-deoxy-D-ribulose 5-phosphate <=> Indoleglycerol phosphate + CO2 + H2O (R03508, EC 4.1.1.48). Catalysed by indole-3-glycerol phosphate synthase: trpC (SPSPH_022860).
5) Indoleglycerol phosphate => L-Tryptophan. L-Serine + Indoleglycerol phosphate <=> L-Tryptophan + D-Glyceraldehyde 3-phosphate + H2O (R02722, EC 4.2.1.20). Catalysed by tryptophan synthase alpha chain: trpA (SPSPH_022840); tryptophan synthase beta chain: trpB (SPSPH_022850).

[Reaction sequence 7]
1) Glycerone phosphate <=> D-Glyceraldehyde 3-phosphate. D-Glyceraldehyde 3-phosphate <=> Glycerone phosphate (R01015, EC 5.3.1.1). Catalysed by triosephosphate isomerase (TIM): tpiA (SPSPH_030280).
2) D-Glyceraldehyde 3-phosphate <=> 3-Phospho-D-glyceroyl phosphate. D-Glyceraldehyde 3-phosphate + Orthophosphate + NAD+ <=> 3-Phospho-D-glyceroyl phosphate + NADH + H+ (R01061, EC 1.2.1.12). Catalysed by glyceraldehyde 3-phosphate dehydrogenase (phosphorylating): gap (SPSPH_030300).
3) 3-Phospho-D-glyceroyl phosphate <=> 3-Phospho-D-glycerate. ATP + 3-Phospho-D-glycerate <=> ADP + 3-Phospho-D-glyceroyl phosphate (R01512, EC 2.7.2.3). Catalysed by phosphoglycerate kinase: pgk (SPSPH_030290).
4) 3-Phospho-D-glycerate <=> 2-Phospho-D-glycerate. 2-Phospho-D-glycerate <=> 3-Phospho-D-glycerate (R01518, EC 5.4.2.12). Catalysed by 2,3-bisphosphoglycerate-independent phosphoglycerate mutase: gpmI_2 (SPSPH_030270); 2,3-bisphosphoglycerate-independent phosphoglycerate mutase: apgM_1 (SPSPH_008730), apgM_2 (SPSPH_038920).
5) 2-Phospho-D-glycerate <=> Phosphoenolpyruvate. 2-Phospho-D-glycerate <=> Phosphoenolpyruvate + H2O (R00658, EC 4.2.1.11). Catalysed by enolase 1/2/3: eno (SPSPH_030260).
6) Phosphoenolpyruvate => Pyruvate. ATP + Pyruvate <=> ADP + Phosphoenolpyruvate (R00200, EC 2.7.1.40). Catalysed by pyruvate kinase: pyk_1 (SPSPH_022700), pyk_2 (SPSPH_030320).

[Reaction sequence 8]
1) L-Glutamate => N-Acetyl-L-glutamate. Acetyl-CoA + L-Glutamate <=> CoA + N-Acetyl-L-glutamate (R00259, EC 2.3.1.1). Catalysed by amino-acid N-acetyltransferase: argA (SPSPH_023270); glutamate N-acetyltransferase / amino-acid N-acetyltransferase: argJ (SPSPH_005120).
2) N-Acetyl-L-glutamate => N-Acetyl-L-glutamate 5-phosphate. ATP + N-Acetyl-L-glutamate <=> ADP + N-Acetyl-L-glutamate 5-phosphate (R02649, EC 2.7.2.8). Catalysed by acetylglutamate kinase: argB (SPSPH_005130).
3) N-Acetyl-L-glutamate 5-phosphate => N-Acetyl-L-glutamate 5-semialdehyde. N-Acetyl-L-glutamate 5-semialdehyde + Orthophosphate + NADP+ <=> N-Acetyl-L-glutamate 5-phosphate + NADPH + H+ (R03443, EC 1.2.1.38). Catalysed by N-acetyl-gamma-glutamyl-phosphate reductase: argC (SPSPH_005110).
4) N-Acetyl-L-glutamate 5-semialdehyde => N-Acetylornithine. N-Acetylornithine + 2-Oxoglutarate <=> N-Acetyl-L-glutamate 5-semialdehyde + L-Glutamate (R02283, EC 2.6.1.11). Catalysed by acetylornithine/N-succinyldiaminopimelate aminotransferase: argD_1 (SPSPH_005140).
5) N-Acetylornithine => L-Ornithine. N-Acetylornithine + L-Glutamate <=> L-Ornithine + N-Acetyl-L-glutamate (R02282, EC 2.3.1.35). Catalysed by glutamate N-acetyltransferase / amino-acid N-acetyltransferase: argJ.

[Reaction sequence 9]
1) D-Fructose 6-phosphate + D-Glyceraldehyde 3-phosphate <=> D-Erythrose 4-phosphate + D-Xylulose 5-phosphate (R01067, EC 2.2.1.1). Catalysed by transketolase: aptB (SPSPH_030740), aptA (SPSPH_030750).
2) D-Erythrose 4-phosphate + D-Fructose 6-phosphate <=> Sedoheptulose 7-phosphate + D-Glyceraldehyde 3-phosphate. Sedoheptulose 7-phosphate + D-Glyceraldehyde 3-phosphate <=> D-Erythrose 4-phosphate + D-Fructose 6-phosphate (R08575, EC 2.2.1.2). Catalysed by transaldolase: tal (SPSPH_002680).
3) Sedoheptulose 7-phosphate + D-Glyceraldehyde 3-phosphate <=> D-Ribose 5-phosphate + D-Xylulose 5-phosphate (R01641, EC 2.2.1.1). Catalysed by transketolase: aptB, aptA.
4) D-Xylulose 5-phosphate <=> D-Ribulose 5-phosphate. D-Ribulose 5-phosphate <=> D-Xylulose 5-phosphate (R01529, EC 5.1.3.1). Catalysed by ribulose-phosphate 3-epimerase: rpe (SPSPH_021580).
5) D-Ribulose 5-phosphate <=> D-Ribose 5-phosphate. D-Ribose 5-phosphate <=> D-Ribulose 5-phosphate (R01056, EC 5.3.1.6). Catalysed by ribose 5-phosphate isomerase B: ywlF (SPSPH_033900).

[Reaction sequence 10]
1) 3-Phospho-D-glycerate <=> 3-Phosphonooxypyruvate. 3-Phospho-D-glycerate + NAD+ <=> 3-Phosphonooxypyruvate + NADH + H+ (R01513, EC 1.1.1.95). Catalysed by D-3-phosphoglycerate dehydrogenase / 2-oxoglutarate reductase: serA (SPSPH_002230).
2) 3-Phosphonooxypyruvate <=> O-Phospho-L-serine. O-Phospho-L-serine + 2-Oxoglutarate <=> 3-Phosphonooxypyruvate + L-Glutamate (R04173, EC 2.6.1.52). Catalysed by phosphoserine aminotransferase: serC (SPSPH_042200).
3) O-Phospho-L-serine => L-Serine. O-Phospho-L-serine + H2O <=> L-Serine + Orthophosphate (R00582, EC 3.1.3.3). Catalysed by phosphoserine phosphatase: pspA_1 (SPSPH_016240), pspA_2 (SPSPH_042190).

[Reaction sequence 11]
1) L-Glutamate => L-Glutamyl 5-phosphate. ATP + L-Glutamate <=> ADP + L-Glutamyl 5-phosphate (R00239, EC 2.7.2.11). Catalysed by glutamate 5-kinase: proB_1 (SPSPH_014940), proB_2 (SPSPH_034640).
2) L-Glutamyl 5-phosphate => L-Glutamate 5-semialdehyde. L-Glutamate 5-semialdehyde + Orthophosphate + NADP+ <=> L-Glutamyl 5-phosphate + NADPH + H+ (R03313, EC 1.2.1.41). Catalysed by glutamate-5-semialdehyde dehydrogenase: proA (SPSPH_014960).
3) L-Glutamate 5-semialdehyde => (S)-1-Pyrroline-5-carboxylate. L-Glutamate 5-semialdehyde <=> (S)-1-Pyrroline-5-carboxylate + H2O (R03314). Non-enzymatic.
4) (S)-1-Pyrroline-5-carboxylate => L-Proline. L-Proline + NADP+ <=> (S)-1-Pyrroline-5-carboxylate + NADPH + H+ (R01251, EC 1.5.1.2). Catalysed by pyrroline-5-carboxylate reductase: proC_1 (SPSPH_021960).

[Reaction sequence 12]
1) Carbamoyl phosphate + L-Ornithine => L-Citrulline. Carbamoyl phosphate + L-Ornithine <=> Orthophosphate + L-Citrulline (R01398, EC 2.1.3.3). Catalysed by ornithine carbamoyltransferase: argF (SPSPH_005150).
2) L-Citrulline + L-Aspartate => N-(L-Arginino)succinate. ATP + L-Citrulline + L-Aspartate <=> AMP + Diphosphate + N-(L-Arginino)succinate (R01954, EC 6.3.4.5). Catalysed by argininosuccinate synthase: argG (SPSPH_005160).
3) N-(L-Arginino)succinate => L-Arginine + Fumarate. N-(L-Arginino)succinate <=> Fumarate + L-Arginine (R01086, EC 4.3.2.1). Catalysed by argininosuccinate lyase: argH (SPSPH_005170).

[Reaction sequence 13]
1) L-Serine => O-Acetyl-L-serine. L-Serine + Acetyl-CoA <=> O-Acetyl-L-serine + CoA (R00586, EC 2.3.1.30). Catalysed by serine O-acetyltransferase: cysE (SPSPH_004280).
2) O-Acetyl-L-serine + Hydrogen sulfide => L-Cysteine. O-Acetyl-L-serine + Hydrogen sulfide <=> L-Cysteine + Acetate (R00897, EC 2.5.1.47). Catalysed by cysteine synthase: cysK1_1 (SPSPH_010100), cysK1_2 (SPSPH_010180).

[Reaction sequence 14]
1) Chorismate <=> Prephenate (R01715, EC 5.4.99.5). Catalysed by chorismate mutase: aroH (SPSPH_015470); chorismate mutase: SPSPH_019040; chorismate mutase / prephenate dehydratase: pheA_2 (SPSPH_037450).
2) Prephenate => Phenylpyruvate. Prephenate <=> Phenylpyruvate + H2O + CO2 (R01373, EC 4.2.1.51). Catalysed by prephenate dehydratase: pheA_1 (SPSPH_022800); chorismate mutase / prephenate dehydratase: pheA_2.
3) Phenylpyruvate => L-Phenylalanine. L-Phenylalanine + 2-Oxoglutarate <=> Phenylpyruvate + L-Glutamate (R00694, EC 2.6.1.1, 2.6.1.9). Catalysed by aspartate aminotransferase: SPSPH_002080; histidinol-phosphate aminotransferase: hisC_2.

[Reaction sequence 15]
1) Chorismate => Prephenate. Reaction R01715 (aroH, SPSPH_019040, pheA_2), as in step 1 of reaction sequence 14.
2) Prephenate => 3-(4-Hydroxyphenyl)pyruvate. Prephenate + NAD+ <=> 3-(4-Hydroxyphenyl)pyruvate + CO2 + NADH + H+ (R01728, EC 1.3.1.12). Catalysed by prephenate dehydrogenase: tyrC (SPSPH_023130).
3) 3-(4-Hydroxyphenyl)pyruvate => L-Tyrosine. L-Tyrosine + 2-Oxoglutarate <=> 3-(4-Hydroxyphenyl)pyruvate + L-Glutamate (R00734, EC 2.6.1.1, 2.6.1.9). Catalysed by aspartate aminotransferase: SPSPH_002080; histidinol-phosphate aminotransferase: hisC_2.

[Reaction sequence 16 (genes listed for only part of it)]
1) Pyruvate => (R)-2-Methylmalate. Reaction R07399. No gene is listed for this step.
2) (R)-2-Methylmalate => 2-Methylmaleate. (R)-2-Methylmalate <=> 2-Methylmaleate + H2O (R03896, EC 4.2.1.35). Catalysed by 3-isopropylmalate/(R)-2-methylmalate dehydratase large subunit: leuC_1 (SPSPH_035200), dmdA (SPSPH_042530); 3-isopropylmalate/(R)-2-methylmalate dehydratase small subunit: dmdB_1 (SPSPH_035190), dmdB_2 (SPSPH_042520).
3) 2-Methylmaleate => D-erythro-3-Methylmalate. 2-Methylmaleate + H2O <=> D-erythro-3-Methylmalate (R03898, EC 4.2.1.35). Catalysed by 3-isopropylmalate/(R)-2-methylmalate dehydratase large subunit: leuC_1, dmdA; 3-isopropylmalate/(R)-2-methylmalate dehydratase small subunit: dmdB_1, dmdB_2.
4) D-erythro-3-Methylmalate => 2-Oxobutanoate. 2-Oxobutanoate + CO2 + NADH + H+ <=> D-erythro-3-Methylmalate + NAD+ (R00994, EC 1.1.1.85). Catalysed by 3-isopropylmalate dehydrogenase: leuB (SPSPH_042510).

[Reaction sequence 17 (genes listed for only part of it)]
1) D-Ribulose 5-phosphate + Formaldehyde <=> D-arabino-Hex-3-ulose 6-phosphate. Reaction R05338. No gene is listed for this step.
2) D-arabino-Hex-3-ulose 6-phosphate <=> D-Fructose 6-phosphate. Reaction R05339. No gene is listed for this step.
3) D-Fructose 6-phosphate <=> D-Fructose 1,6-bisphosphate. ATP + D-Fructose 6-phosphate <=> ADP + D-Fructose 1,6-bisphosphate (R00756, EC 2.7.1.11). Catalysed by 6-phosphofructokinase 1: pfkA (SPSPH_007580); ATP-dependent phosphofructokinase / diphosphate-dependent phosphofructokinase: pfp (SPSPH_004390).
4) D-Fructose 1,6-bisphosphate <=> D-Glyceraldehyde 3-phosphate. D-Fructose 1,6-bisphosphate <=> Glycerone phosphate + D-Glyceraldehyde 3-phosphate (R01068, EC 4.1.2.13). Catalysed by fructose-bisphosphate aldolase, class II: gatY (SPSPH_019950), fba (SPSPH_024140), kbaY (SPSPH_040130); fructose-bisphosphate aldolase, class I: lsrF (SPSPH_043880).

[Further reactions]
N-Succinyl-2-L-amino-6-oxoheptanedioate => N-Succinyl-LL-2,6-diaminoheptanedioate. N-Succinyl-LL-2,6-diaminoheptanedioate + 2-Oxoglutarate <=> N-Succinyl-2-L-amino-6-oxoheptanedioate + L-Glutamate (R04475, EC 2.6.1.17). Catalysed by acetylornithine/N-succinyldiaminopimelate aminotransferase: argD_1.
L-2-Amino-6-oxoheptanedioate => meso-2,6-Diaminoheptanedioate. meso-2,6-Diaminoheptanedioate + NADP+ + H2O <=> L-2-Amino-6-oxoheptanedioate + Ammonia + NADPH + H+ (R02755, EC 1.4.1.16). Catalysed by diaminopimelate dehydrogenase: ddh (SPSPH_038940).
L-Threonine => 2-Oxobutanoate. L-Threonine <=> 2-Oxobutanoate + Ammonia (R00996, EC 4.3.1.19). Catalysed by threonine dehydratase: tdcB_1 (SPSPH_001970), tdcB_2 (SPSPH_024920), tdcB_3 (SPSPH_037330).
L-Methionine => S-Adenosyl-L-methionine. Orthophosphate + Diphosphate + S-Adenosyl-L-methionine <=> ATP + L-Methionine + H2O (R00177, EC 2.5.1.6). Catalysed by S-adenosylmethionine synthetase: metK (SPSPH_021740).
S-Adenosyl-L-homocysteine => S-Ribosyl-L-homocysteine. S-Adenosyl-L-homocysteine + H2O <=> S-Ribosyl-L-homocysteine + Adenine (R00194, EC 3.2.2.9). Catalysed by adenosylhomocysteine nucleosidase: mtnN (SPSPH_001300).
L-Arginine => L-Ornithine + Urea. L-Arginine + H2O <=> L-Ornithine + Urea (R00551, EC 3.5.3.1). Catalysed by arginase: rocF (SPSPH_023410).
O-Phospho-L-homoserine => L-Threonine. O-Phospho-L-homoserine + H2O <=> L-Threonine + Orthophosphate (R01466, EC 4.2.3.1). Catalysed by threonine synthase: thrC_1 (SPSPH_005340), thrC_2 (SPSPH_009690), thrC_3 (SPSPH_024650).
Citrate <=> Isocitrate (R01324, EC 4.2.1.3). Catalysed by aconitate hydratase A / 2-methylisocitrate dehydratase: leuC_2 (SPSPH_040010).
L-Arogenate => L-Phenylalanine. L-Arogenate <=> L-Phenylalanine + H2O + CO2 (R00691, EC 4.2.1.51). Catalysed by prephenate dehydratase: pheA_1; chorismate mutase / prephenate dehydratase: pheA_2.
D-Ribose 5-phosphate => 5-Phospho-alpha-D-ribose 1-diphosphate. ATP + D-Ribose 5-phosphate <=> AMP + 5-Phospho-alpha-D-ribose 1-diphosphate (R01049, EC 2.7.6.1). Catalysed by ribose-phosphate pyrophosphokinase: prs (SPSPH_001990).
Pyruvate => Oxaloacetate. ATP + Pyruvate + HCO3- <=> ADP + Orthophosphate + Oxaloacetate (R00344, EC 6.4.1.1). Catalysed by pyruvate carboxylase: pycA (SPSPH_012540).
3-Methyl-2-oxobutanoic acid => alpha-Isopropylmalate. alpha-Isopropylmalate + CoA <=> Acetyl-CoA + 3-Methyl-2-oxobutanoic acid + H2O (R01213, EC 2.3.3.13). Catalysed by 2-isopropylmalate synthase: leuA_1 (SPSPH_038230), leuA_3 (SPSPH_042540).
alpha-Isopropylmalate => (2R,3S)-3-Isopropylmalate. (2R,3S)-3-Isopropylmalate <=> alpha-Isopropylmalate (R10170, EC 4.2.1.33). Catalysed by 3-isopropylmalate/(R)-2-methylmalate dehydratase large subunit: leuC_1, dmdA; 3-isopropylmalate/(R)-2-methylmalate dehydratase small subunit: dmdB_1, dmdB_2.
(2R,3S)-3-Isopropylmalate => 4-Methyl-2-oxopentanoate. (2R,3S)-3-Isopropylmalate + NAD+ <=> 4-Methyl-2-oxopentanoate + CO2 + NADH + H+ (R10052, EC 1.1.1.85). Catalysed by 3-isopropylmalate dehydrogenase: leuB.
L-Aspartate <=> Oxaloacetate. L-Aspartate + 2-Oxoglutarate <=> Oxaloacetate + L-Glutamate (R00355, EC 2.6.1.1). Catalysed by aspartate aminotransferase: SPSPH_002080.
L-Aspartate => L-Asparagine. ATP + L-Aspartate + L-Glutamine + H2O <=> AMP + Diphosphate + L-Asparagine + L-Glutamate (R00578, EC 6.3.5.4). Catalysed by asparagine synthase (glutamine-hydrolysing): asnO (SPSPH_007610), asnB (SPSPH_032960).
L-Glutamate => L-Glutamine. ATP + L-Glutamate + Ammonia <=> ADP + Orthophosphate + L-Glutamine (R00253, EC 6.3.1.2). Catalysed by glutamine synthetase: SPSPH_019730.
L-Glutamine => L-Glutamate. 2 L-Glutamate + NADP+ <=> L-Glutamine + 2-Oxoglutarate + NADPH + H+ (R00114, EC 1.4.1.13). Catalysed by glutamate synthase (NADPH) large chain: SPSPH_046370; glutamate synthase (NADPH) small chain: gltD (SPSPH_002420).
L-Threonine <=> Glycine. L-Threonine <=> Glycine + Acetaldehyde (R00751, EC 4.1.2.48). Catalysed by threonine aldolase: ltaA (SPSPH_020480).
Glycine <=> L-Serine. 5,10-Methylenetetrahydrofolate + Glycine + H2O <=> Tetrahydrofolate + L-Serine (R00945, EC 2.1.2.1). Catalysed by glycine hydroxymethyltransferase: glyA_1 (SPSPH_033880), glyA_2 (SPSPH_044630).
L-Serine => Pyruvate. L-Serine <=> Pyruvate + Ammonia (R00220, EC 4.3.1.17, 4.3.1.19). Catalysed by L-serine dehydratase: sdhB_1 (SPSPH_015240), sdhA_1 (SPSPH_015250); threonine dehydratase: tdcB_1, tdcB_2, tdcB_3.
(S)-1-Pyrroline-5-carboxylate => L-Proline. L-Proline + NAD+ <=> (S)-1-Pyrroline-5-carboxylate + NADH + H+ (R01248, EC 1.5.1.2). Catalysed by pyrroline-5-carboxylate reductase: proC_1.
O-Phospho-L-serine => L-Cysteine. O-Phospho-L-serine + Hydrogen sulfide <=> L-Cysteine + Orthophosphate (R07274, EC 2.5.1.47). Catalysed by cysteine synthase: cysK1_1, cysK1_2.
L-Histidinol => L-Histidine. L-Histidinol + 2 NAD+ + H2O <=> L-Histidine + 2 NADH + 2 H+ (R01158, EC 1.1.1.23). Catalysed by histidinol dehydrogenase: hisD.
L-Leucine <=> 4-Methyl-2-oxopentanoate. L-Leucine + 2-Oxoglutarate <=> 4-Methyl-2-oxopentanoate + L-Glutamate (R01090, EC 2.6.1.42). Catalysed by branched-chain amino acid aminotransferase: ilvK, ilvE.

Name of this pathway: Biosynthesis of amino acids - Sporomusa sphaeroides
KEGG pathway ssph01230
Class: Pathway map

[Modules complete in this genome]
Lysine biosynthesis, DAP dehydrogenase pathway, aspartate => lysine (M00526)
Lysine biosynthesis, DAP aminotransferase pathway, aspartate => lysine (M00527)
Valine/isoleucine biosynthesis, pyruvate => valine / 2-oxobutanoate => isoleucine (M00019)
Serine biosynthesis, glycerate-3P => serine (M00020)
Cysteine biosynthesis, serine => cysteine (M00021)
Shikimate pathway, phosphoenolpyruvate + erythrose-4P => chorismate (M00022)
Tryptophan biosynthesis, chorismate => tryptophan (M00023)
Histidine biosynthesis, PRPP => histidine (M00026)
Ornithine biosynthesis, glutamate => ornithine (M00028)
Glycolysis, core module involving three-carbon compounds (M00002)
PRPP biosynthesis, ribose-5P => PRPP (M00005)
Pentose phosphate pathway, non-oxidative phase, fructose-6P => ribose-5P (M00007)
Proline biosynthesis, glutamate => proline (M00015)
Methionine biosynthesis, aspartate => homoserine => methionine (M00017)
Threonine biosynthesis, aspartate => homoserine => threonine (M00018)
Isoleucine biosynthesis, threonine => 2-oxobutanoate => isoleucine (M00570)
Leucine biosynthesis, 2-oxoisovalerate => 2-oxoisocaproate (M00432)
Arginine biosynthesis, ornithine => arginine (M00844)
